D-Glutamine and D-glutamate metabolism in Lacticaseibacillus sharpeae JCM 1186 = DSM 20505
Subsystem of Lactobacillus sharpeae JCM 1186 = DSM 20505 (Tjmoutinho/Lactobacillus), a genome-scale metabolic model of Lacticaseibacillus sharpeae JCM 1186 = DSM 20505. It holds 3 reactions and 2 genes.
The model file names no subsystems; reactions are grouped by the subsystem or pathway that their identifiers have in BiGG, VMH, KEGG or MetaCyc, so a group may be only a fragment of its pathway.

- L-Glutamate <=> D-Glutamate in the cytosol. glutamate racemase (EC 5.1.1.3), encoded by 1291052_._4_._peg_._170.
- ATP + D-Glutamate + UDP-N-acetylmuramoyl-L-alanine => ADP + Phosphate + H+ + UDP-N-acetylmuramoyl-L-alanyl-D-glutamate in the cytosol. UDP-N-acetylmuramoyl-L-alanine:D-glutamate ligase(ADP-forming) (EC 6.3.2.9), encoded by 1291052_._4_._peg_._524.
- ATP + L-Alanine + UDP-MurNAc => ADP + Phosphate + H+ + UDP-N-acetylmuramoyl-L-alanine in the cytosol. UDP-N-acetylmuramate:L-alanine ligase (ADP-forming) (EC 6.3.2.8), no gene assigned.

Genes: 1291052_._4_._peg_._524, 1291052_._4_._peg_._170